Chlorocyclohexane and chlorobenzene degradation in Paracoccus denitrificans (strain Pd 1222)
Subsystem of Path2Models BMID000000140337, a genome-scale metabolic model of Paracoccus denitrificans (strain Pd 1222). It holds 15 reactions and 8 genes.
The model assigns no subsystems; reactions are grouped by the KEGG pathway of their KEGG reaction, so a group may be only a fragment of its pathway. Arrows are two-way because the pipeline did not curate directions.

- H2O + trans-dienelactone <-> H(+) + maleylacetate in the intracellular. 4-carboxymethylenebut-2-en-4-olide lactonohydrolase (EC 3.1.1.45), encoded by Pden_0735 or MetaCyc_GCVQ_746_MONOMER.
- H2O + 4-carboxylatomethylenebut-2-en-4-olide <-> H(+) + maleylacetate in the intracellular. 4-Carboxymethylenebut-2-en-4-olide lactonohydrolase (EC 3.1.1.45), encoded by Pden_0735 or MetaCyc_GCVQ_746_MONOMER.
- 2 H(+) + 2-chloro-cis,cis-muconate(2-) <-> 3-chlorocatechol + dioxygen in the intracellular. catechol:oxygen 1,2-oxidoreductase (EC 1.13.11.1), encoded by Pden_1176.
- H(+) + 2,3,5-trichloro-cis,cis-muconate(2-) <-> dioxygen + 3,4,6-trichlorocatechol in the intracellular. catechol:oxygen 1,2-oxidoreductase (EC 1.13.11.1), encoded by Pden_1176.
- H(+) + NADH(2-) + benzene + dioxygen <-> cis-1,2-dihydrobenzene-1,2-diol + NAD(+) in the intracellular. benzene,NADH:oxygene 1,2-oxidoreductase (EC 1.14.12.3), encoded by Pden_2324 or Pden_3463.
- H2O + Cl(-) + 5-chlorohydroxyquinol + 2 NAD(+) <-> H(+) + 2 NADH(2-) + 2,5-dichloro-p-quinol + dioxygen in the intracellular. R05446 (EC 1.14.13.-), encoded by Pden_2324 or Pden_3463.
- 2 H(+) + 3-chloro-cis,cis-muconate(2-) <-> 4-chlorocatechol + dioxygen in the intracellular. R04258 (EC 1.13.11.1), encoded by Pden_1176.
- H(+) + tetrachloro-cis,cis-muconate(2-) <-> dioxygen + tetrachlorocatechol in the intracellular. tetrachlorocatechol:oxygen 1,2-oxidoreductase (EC 1.13.11.1), encoded by Pden_1176.
- H2O + NADP(+) + benzene-1,2,4-triol <-> H(+) + dioxygen + resorcinol + NADPH in the intracellular. Resorcinol,NADPH:oxogen oxidoreductase (2-hydroxylating) (EC 1.14.13.7), encoded by Pden_3488.
- H2O + 2,5-dichloro-trans-dienelactone <-> H(+) + 2,5-dichloro-4-oxohex-2-enedioate(2-) in the intracellular. 4-carboxymethylenebut-2-en-4-olide lactonohydrolase (EC 3.1.1.45), encoded by Pden_0735.
- H2O + cis-2-chloro-4-carboxylatomethylenebut-2-en-1,4-olide <-> H(+) + 2-chloromaleylacetate in the intracellular. R05511 (EC 3.1.1.45), encoded by Pden_0735.
- H(+) + 3-chloro-cis,cis-muconate(2-) <-> CO(2) + Cl(-) + protoanemonin in the intracellular. R05390 (EC 5.5.1.1), encoded by Pden_1174.
- H2O + protoanemonin <-> H(+) + cis-Acetylacrylate in the intracellular. Protoanemonin lactonohydrolase (EC 3.1.1.45), encoded by Pden_0735.
- H(+) + glycolate + Cl(-) <-> chloroacetate + H2O in the intracellular. Chloroacetic acid halidohydrolase (EC 3.8.1.10, 3.8.1.2, 3.8.1.3, 3.8.1.9), encoded by MetaCyc_GCVQ_5011_MONOMER.
- H2O + 2,3,5-Trichlorodienelactone <-> H(+) + 2,3,5-trichloromaleylacetic acid in the intracellular. 2,3,5-trichlorodienelactone lactonohydrolase (EC 3.1.1.45), encoded by Pden_0735.